AGORA2 Bacillus atrophaeus ATCC 49822 1: genome-scale metabolic model of Bacillus atrophaeus ATCC 49822 1 (version 2.01)
AGORA2 reconstructs the metabolism of human-associated microbes: drafts from KBase/ModelSEED refined with the DEMETER pipeline (Heinken et al. 2023, PMID 36658342).

The model has 1701 reactions, 1385 metabolites and 1223 genes. Metabolites by compartment: cytosol 1193, extracellular space 192.

Subsystems (reactions, genes):
- Transport, extracellular: 216, 198
- Exchange/demand reaction: 212, 111
- Glycerophospholipid metabolism: 169, 34
- Fatty acid synthesis: 149, 34
- Cell wall biosynthesis: 78, 45
- Nucleotide interconversion: 68, 53
- Valine, leucine, and isoleucine metabolism: 45, 41
- Arginine and proline metabolism: 34, 41
- Glycolysis/gluconeogenesis: 32, 44
- Methionine and cysteine metabolism: 31, 36
- Folate metabolism: 31, 31
- Pentose phosphate pathway: 26, 28
- Glycine, serine, alanine, and threonine metabolism: 25, 30
- Reactions with no subsystem: 25, 43
- Pyrimidine synthesis: 22, 15
- Starch and sucrose metabolism: 21, 12
- Citric acid cycle: 20, 21
- Pyruvate metabolism: 18, 23
- Peptide metabolism: 18, 4
- Ubiquinone and other terpenoid-quinone biosynthesis: 18, 12
- NAD metabolism: 18, 20
- Pyrimidine catabolism: 18, 13
- Terpenoid backbone biosynthesis: 17, 10
- Butanoate metabolism: 16, 22
- Thiamine metabolism: 16, 20
- Histidine metabolism: 16, 19
- Fructose and mannose metabolism: 15, 17
- Pentose and glucuronate interconversions: 14, 23
- Propanoate metabolism: 14, 29
- Vitamin B12 metabolism: 14, 12
- Aminosugar metabolism: 14, 22
- Purine catabolism: 13, 12
- Glutamate metabolism: 13, 23
- Vitamin B2 metabolism: 13, 15
- CoA synthesis: 12, 13
- Purine synthesis: 12, 14
- Alanine and aspartate metabolism: 12, 25
- Phenylalanine metabolism: 11, 22
- Glyoxylate and dicarboxylate metabolism: 11, 16
- Lysine metabolism: 10, 12
- Tryptophan metabolism: 10, 15
- Heme synthesis: 10, 14
- Inositol phosphate metabolism: 9, 7
- Urea cycle: 9, 9
- Vitamin B6 metabolism: 8, 9
- Fatty acid oxidation: 8, 12
- Drug metabolism: 7, 7
- Biotin metabolism: 7, 10
- Sulfur metabolism: 7, 17
- Galactose metabolism: 7, 13
- Plant polysaccharide degradation: 6, 5
- Beta-alanine metabolism: 5, 8
- Glutathione metabolism: 5, 7
- Unassigned: 5, 3
- Tyrosine metabolism: 4, 13
- Nucleotide salvage pathway: 4, 4
- Ascorbate and aldarate metabolism: 4, 5
- Cholesterol metabolism: 4, 5
- Nitrogen metabolism: 4, 3
- Tetrahydrobiopterin metabolism: 3, 5
- ROS detoxification: 3, 9
- Benzoate degradation: 2, 3
- Aminobenzoate degradation: 2, 3
- Methane metabolism: 2, 2
- Oxidative phosphorylation: 2, 6
- Others: 2, 2
- Nucleotide sugar metabolism: 2, 3
- tRNA Charging: 2, 2
- Miscellaneous: 2, 6
- Squalene and cholesterol synthesis: 2, 2
- Selenoamino acid metabolism: 2, 2
- Lipopolysaccharide biosynthesis: 2, 2
- Naphthalene degradation: 2, 3
- Bile acid synthesis: 2, 4
- Heparan sulfate degradation: 1, 1
- Taurine and hypotaurine metabolism: 1, 2
- O-glycan degradation: 1, 2
- Vitamin A metabolism: 1, 2
- Lipoate metabolism: 1, 2
- Carbon fixation in photosynthetic organisms: 1, 1
- Biosynthesis of siderophore group nonribosomal peptides: 1, 1
- Zeatin biosynthesis: 1, 1
- CoA catabolism: 1, 1

Biomass reaction biomass160: 0.0079397 10-Formyltetrahydrofolate + 0.0079397 2-Demethylmenaquinone 8 + 0.0079397 5-Methyltetrahydrofolate + 0.0079397 acyl carrier protein + 0.0018061 Peptidoglycan polymer (n subunits) + 0.0079397 Adenosylcobalamin + 0.0018061 Anteisoheptadecanoyllipoteichoic acid (n=24), linked, unsubstituted + 0.0018061 Anteisoheptadecanoyllipoteichoic acid (n=24), linked, N-acetyl-D-glucosamine + 0.0018061 Anteisoheptadecanoyllipoteichoic acid (n=24), linked, D-alanine substituted + 0.0018061 Anteisoheptadecanoyllipoteichoic acid (n=24), linked, glucose substituted + 0.26756 L-alanine + 0.0079397 S-Adenosyl-L-methionine + 0.1934 L-arginine + 0.14833 L-asparagine + 0.14833 L-aspartate + 41.2914 ATP + 0.0079397 calcium(2+) + 0.0079397 Chloride + 0.0085871 cardiolipin (tetraoctadecanoyl, n-C18:0) + 0.0085871 cardiolipin (14-methyl-hexadecanoyl, anteiso-C17) + 0.0085871 cardiolipin (15-methyl-hexadecanoyl, iso-C17) + 0.0079397 Coenzyme A + 0.0079397 Co2+ + 0.026124 CTP + 0.0079397 Cu2+ + 0.056954 L-cysteine + 0.015286 dATP + 0.011589 dCTP + 0.011589 dGTP + DNA replication + 0.015286 dTTP + 0.0079397 Flavin adenine dinucleotide oxidized + 0.0079397 Fe2+ + 0.0079397 Fe3+ + 0.26101 L-glutamine + 0.26101 L-glutamate + 0.40933 Glycine + 0.0018061 glycerol teichoic acid (n=45), linked, unsubstituted + 0.0018061 glycerol teichoic acid (n=45), linked, D-ala substituted + 0.0018061 glycerol teichoic acid (n=45), linked, glucose substituted + 0.0079397 Reduced glutathione + 0.042403 GTP + 41.257 proton + 0.081948 L-histidine + 0.0018061 Isoheptadecanoyllipoteichoic acid (n=24), linked, unsubstituted + 0.0018061 Isoheptadecanoyllipoteichoic acid (n=24), linked, N-acetyl-D-glucosamine + 0.0018061 Isoheptadecanoyllipoteichoic acid (n=24), linked, D-alanine substituted + 0.0018061 Isoheptadecanoyllipoteichoic acid (n=24), linked, glucose substituted + 0.27043 L-isoleucine + 0.0079397 potassium + 0.34746 L-leucine + 0.3237 L-lysine + 0.1135 L-methionine + 0.0079397 magnesium + 0.0079397 Mn2+ + 0.0079397 Menaquinone 8 + 0.0079397 Nicotinamide adenine dinucleotide + 0.0079397 Nicotinamide adenine dinucleotide phosphate + 0.0085871 phosphatidylethanolamine (dioctadecanoyl, n-C18:0) + 0.0085871 Phosphatidylethanolamine (14-methyl-hexadecanoyl, anteiso-C17) + 0.0085871 Phosphatidylethanolamine (15-methyl-hexadecanoyl, iso-C17) + 0.0085871 Phosphatidylglycerol (dioctadecanoyl, n-C18:0) + 0.0085871 Phosphatidylglycerol (14-methyl-hexadecanoyl, anteiso-C17) + 0.0085871 Phosphatidylglycerol (15-methyl-hexadecanoyl, iso-C17) + 0.17619 L-phenylalanine + 0.0079397 Protoheme + 0.16103 L-proline + Protein biosynthesis + 0.0079397 Putrescine + 0.0079397 Pyridoxal 5-phosphate + 0.0079397 Ubiquinone-8 + 0.0079397 Riboflavin + RNA transcription + 0.21675 L-serine + 0.0079397 Siroheme + 0.0079397 sulfate + 0.0079397 Spermidine + 0.0018061 Stearoyllipoteichoic acid (n=24), linked, unsubstituted + 0.0018061 Stearoyllipoteichoic acid (n=24), linked, N-acetyl-D-glucosamine + 0.0018061 Stearoyllipoteichoic acid (n=24), linked, D-alanine substituted + 0.0018061 Stearoyllipoteichoic acid (n=24), linked, glucose substituted + 0.0018061 minor teichoic acid (acetylgalactosamine glucose phosphate, n=30) + 0.001806 teichuronic acid (GlcA + GalNac, 45 repeating unit) + 0.0079397 5,6,7,8-Tetrahydrofolate + 0.0079397 Thiamine diphosphate + 0.18684 L-threonine + 0.054496 L-tryptophan + 0.11104 L-tyrosine + 0.0018061 Undecaprenyl diphosphate + 0.001806 UDP-D-glucuronate + 0.028225 UTP + 0.30772 L-valine + 0.0079397 Zinc => 0.0072242 Peptidoglycan polymer (n-1 subunits) + 41.257 ADP + 0.0079397 apoprotein + Produced biomass + 0.0079397 Cobinamide + 0.0079397 5,6-Dimethylbenzimidazole + 45.354 Water + 41.2491 hydrogenphosphate + 0.1849 Diphosphate